A KEGG organism pathway
Organism: Mycoplasmoides genitalium M6282 (Prokaryotes > Bacteria > Mycoplasmatota > Mycoplasmoides)
Genes are placed on KEGG's reference pathway by orthology. The organism may not use every step.

Interactions and regulation (reference wiring, genes placed by orthology):
* Key: -> activation, -| inhibition, => induced expression, =| repressed expression, --- binding, -+- dissociation, ..> indirect effect, -/- lost interaction, ... state change.
* Orthophosphate is linked to the complex of CM3_02575 [pstB] + CM3_02580 [pstC] + CM3_02585 [pstS] (relation type not given)
* Orthophosphoric monoester is linked to the complex of CM3_01845 [phnC] + CM3_01850 [phnE] + CM3_01840 [phnD] (relation type not given)
* Spermidine/Putrescine is linked to the complex of CM3_00235 [potA] + CM3_00255 [potC] + CM3_00260 [potD] (relation type not given)
* Maltose/Maltodextrin is linked to CM3_01160 [msmX] (relation type not given)
* Galactose oligosaccharide/Cyclomaltodextrin/Maltodextrin is linked to CM3_01160 [msmX] (relation type not given)
* Melibiose/Raffinose/Isomaltotriose is linked to CM3_01160 [msmX] (relation type not given)
* Mannitol/D-Sorbitol is linked to CM3_01160 [msmX] (relation type not given)
* Sucrose/Maltose/alpha,alpha-Trehalose is linked to CM3_01160 [msmX] (relation type not given)
* Oligopeptide is linked to the complex of CM3_00500 [oppF] + CM3_00495 [oppD] + CM3_00490 [oppC] + CM3_00485 [oppB] (relation type not given)
* Cellobiose is linked to CM3_01160 [msmX] (relation type not given)
* alpha-1,5-L-Arabinobiose/alpha-1,5-L-Arabinotriose/alpha-1,5-L-Arabinotetraose is linked to CM3_01160 [msmX] (relation type not given)
* Chitobiose is linked to CM3_01160 [msmX] (relation type not given)
* D-Glucose/D-Mannose is linked to CM3_01160 [msmX] (relation type not given)
* Adenosine/Inosine/Uridine is linked to the complex of CM3_00225 [bmpA] + CM3_00735 [nupC] + CM3_00725 [nupA] + CM3_00730 [nupB] (relation type not given)
* Biotin is linked to the complex of cbiO/CM3_01925 [ecfA1] + cbiO/CM3_01920 [ecfA2] (relation type not given)

Genes:
* CM3_02575: phosphate transport system ATP-binding protein [K02036; EC 7.3.2.1]
* CM3_02580: phosphate transport system permease protein [K02037, K02038]
* CM3_02585: phosphate transport system substrate-binding protein [K02040]
* CM3_01845: phosphonate transport system ATP-binding protein [K02041; EC 7.3.2.2]
* CM3_01850: phosphonate transport system permease protein [K02042]
* CM3_01840: phosphonate transport system substrate-binding protein [K02044]
* CM3_00225: basic membrane protein A and related proteins [K07335]
* CM3_01160: multiple sugar transport system ATP-binding protein [K10112; EC 7.5.2.-]
* CM3_00500: oligopeptide transport system ATP-binding protein [K10823]
* CM3_00260: spermidine/putrescine transport system substrate-binding protein [K11069]
* CM3_00255: spermidine/putrescine transport system permease protein [K11070]
* CM3_00235: spermidine/putrescine transport system ATP-binding protein [K11072; EC 7.6.2.11]
* CM3_00485: oligopeptide transport system permease protein [K15581]
* CM3_00490: oligopeptide transport system permease protein [K15582]
* CM3_00495: oligopeptide transport system ATP-binding protein [K15583]
* cbiO (CM3_01100): energy-coupling factor transport system ATP-binding protein [K16786; EC 7.-.-.-]
* CM3_01925: energy-coupling factor transport system ATP-binding protein [K16786; EC 7.-.-.-]
* cbiO (CM3_01105): energy-coupling factor transport system ATP-binding protein [K16787; EC 7.-.-.-]
* CM3_01920: energy-coupling factor transport system ATP-binding protein [K16787; EC 7.-.-.-]
* CM3_00085: ATP-binding cassette, subfamily B, multidrug efflux pump [K18887]
* CM3_00090: ATP-binding cassette, subfamily B, multidrug efflux pump [K18888]
* CM3_00730: general nucleoside transport system permease protein [K23535]
* CM3_00735: general nucleoside transport system permease protein [K23536]
* CM3_00725: general nucleoside transport system ATP-binding protein [K23537]

The pathway described above: ABC transporters - Mycoplasmoides genitalium M6282
KEGG pathway mgq02010
Class: Environmental Information Processing > Membrane transport
